One subsystem of CP061848 (sDiegoMart/coralme), a genome-scale metabolic model of an organism or community that the file does not name: 9 reactions and 3 genes.
The model file names no subsystems; reactions are grouped by the subsystem or pathway that their identifiers have in BiGG, VMH, KEGG or MetaCyc, so a group may be only a fragment of its pathway.

1. TRNA guanosine34 transglycosylase  trnaasp, EC 2.4.2.29
   7-aminomethyl-7-deazaguanine + TRNA(Asp) → Guanine + TRNA Asp preQ1 modified  (cytosol)
   Genes: G_PA14_14600

2. S adenosylmethioninetRNA ribosyltransferase isomerase  trnaasp, EC 2.4.99.17
   S-Adenosyl-L-methionine + TRNA Asp preQ1 modified → 2 H+ + Adenine + L-Methionine + Trnaasp epoxyqueuosine34  (cytosol)
   Genes: G_PA14_14590

3. Epoxyqueuosine reductase  trnaasp, EC 1.17.99.6
   H+ + NADH + Trnaasp epoxyqueuosine34 → H2O + NAD+ + TRNA asp queuosine34  (cytosol)
   Genes: G_PA14_65400

4. TRNA guanosine34 transglycosylase  trnatyr, EC 2.4.2.29
   TRNA(Tyr) + 7-aminomethyl-7-deazaguanine → Guanine + TRNA Tyr preQ1 modified  (cytosol)
   Genes: G_PA14_14600

5. S adenosylmethioninetRNA ribosyltransferase isomerase  trnatyr, EC 2.4.99.17
   S-Adenosyl-L-methionine + TRNA Tyr preQ1 modified → 2 H+ + Adenine + L-Methionine + Trnatyr epoxyqueuosine34  (cytosol)
   Genes: G_PA14_14590

6. Epoxyqueuosine reductase  trnatyr, EC 1.17.99.6
   H+ + NADH + Trnatyr epoxyqueuosine34 → H2O + NAD+ + TRNA tyr queuosine34  (cytosol)
   Genes: G_PA14_65400

7. TRNA guanosine34 transglycosylase  trnahis, EC 2.4.2.29
   TRNA(His) + 7-aminomethyl-7-deazaguanine → Guanine + L Histidyl tRNA His preQ1 modified  (cytosol)
   Genes: G_PA14_14600

8. S adenosylmethioninetRNA ribosyltransferase isomerase  trnahis, EC 2.4.99.17
   S-Adenosyl-L-methionine + L Histidyl tRNA His preQ1 modified → 2 H+ + Adenine + L-Methionine + L Histidyl tRNA His epoxyqueuosine34  (cytosol)
   Genes: G_PA14_14590

9. Epoxyqueuosine reductase  trnahis, EC 1.17.99.6
   H+ + NADH + L Histidyl tRNA His epoxyqueuosine34 → H2O + NAD+ + L Histidyl tRNA His queuosine34  (cytosol)
   Genes: G_PA14_65400

Genes: G_PA14_14600, G_PA14_14590, G_PA14_65400

Subsystem: Cofactor and Prosthetic Group Biosynthesis, Queuosine biosynthesis